Arginine and proline metabolism in Gea obscuriglobus UQM 2246
Subsystem of AGORA2 Gea obscuriglobus UQM 2246, a genome-scale metabolic model of Gea obscuriglobus UQM 2246, version 2.01. It holds 19 reactions and 26 genes.
Reactions are grouped by the subsystem they have in other AGORA2 strains.

1. 1-Pyrroline-4-hydroxy-2-carboxylate aminohydrolase (decyclizing) (1P4H2CBXLAH), EC 3.5.4.22
   1-Pyrroline-4-hydroxy-2-carboxylate + H2O + H+ <-> 2,5-Dioxopentanoate + Ammonium  (cytoplasm)
   Genes: GEMOB_RS10620 or GEMOB_RS19410

2. trans-4-Hydroxy-L-proline 2-epimerase (4HPROI), EC 5.1.1.8
   trans-4-hydroxy-L-proline <-> cis-4-Hydroxy-D-proline  (cytoplasm)
   Genes: GEMOB_RS53620 or GEMOB_RS19435

3. 5-deoxyadenosine nuclosidase (5DOAN)
   5-Deoxyadenosine + H2O -> 5-deoxyribose + Adenine  (cytoplasm)

4. acetylornithine transaminase (ACOTA), EC 2.6.1.11
   N(2)-acetyl-L-ornithine + 2-Oxoglutarate <-> 2-acetamido-5-oxopentanoate + L-glutamate  (cytoplasm)
   Genes: GEMOB_RS25605 or GEMOB_RS13320

5. glutamate 5-kinase (GLU5K), EC 2.7.2.11
   ATP + L-glutamate -> ADP + L-Glutamate 5-phosphate  (cytoplasm)
   Genes: GEMOB_RS20145

6. Glutamate-5-semialdehyde dehydrogenase, reversible (G5SDr), EC 1.2.1.41
   L-Glutamate 5-phosphate + H+ + NADPH <-> L-Glutamate 5-semialdehyde + NADP+ + phosphate  (cytoplasm)
   Genes: GEMOB_RS37510

7. ornithine transacetylase (ORNTAC), EC 2.3.1.35
   N(2)-acetyl-L-ornithine + L-glutamate <-> N-acetyl-L-glutamate(2-) + Ornithine  (cytoplasm)
   Genes: GEMOB_RS31485

8. acetylglutamate kinase (ACGK), EC 2.7.2.8
   N-acetyl-L-glutamate(2-) + ATP -> N-acetyl-L-gamma-glutamyl phosphate(3-) + ADP  (cytoplasm)
   Genes: GEMOB_RS13345 or GEMOB_RS45315

9. ornithine cyclodeaminase (ORNCD), EC 4.3.1.12
   Ornithine -> Ammonium + L-proline  (cytoplasm)
   Genes: GEMOB_RS13195

10. L-ProlineNADP+ 5-oxidoreductase (P5CRyr), EC 1.5.1.2
   NADP+ + L-proline <-> 1-Pyrroline-5-carboxylate + 2 H+ + NADPH  (cytoplasm)
   Genes: GEMOB_RS38150

11. L-ProlineNAD+ 5-Oxidoreductase (PRO1x), EC 1.5.1.2, 1.5.99.8
   NAD+ + L-proline -> 1-Pyrroline-5-carboxylate + 2 H+ + NADH  (cytoplasm)
   Genes: GEMOB_RS38150

12. Proline Dehydrogenase (PROD2), EC 1.5.-.-, 1.5.99.8
   FAD + L-proline -> 1-Pyrroline-5-carboxylate + FADH2 + H+  (cytoplasm)
   Genes: GEMOB_RS28655

13. allophanate hydrolase (ALPHNH), EC 3.5.1.54
   Allophanate + H2O + 3 H+ -> 2 CO2 + 2 Ammonium  (cytoplasm)
   Genes: GEMOB_RS42040 and GEMOB_RS07170

14. arginine decarboxylase (ARGDC), EC 4.1.1.19
   L-arginine + H+ -> agmatinium(2+) + CO2  (cytoplasm)
   Genes: GEMOB_RS16015

15. Agmantine deiminase (AGMD), EC 3.5.3.12
   agmatinium(2+) + H2O -> N-Carbamoylputrescine + Ammonium  (cytoplasm)
   Genes: GEMOB_RS04760

16. N-Carbamoylputrescine amidase (NCPTRCA), EC 3.5.1.53
   H2O + 2 H+ + N-Carbamoylputrescine -> CO2 + Ammonium + Putrescine  (cytoplasm)
   Genes: GEMOB_RS20710

17. L-Erythro-4-Hydroxyglutamate:2-Oxoglutarate Aminotransferase (EHGLAT), EC 2.6.1.1
   2-Oxoglutarate + erythro-4-hydroxy-L-glutamate(1-) -> 4-hydroxy-2-oxoglutarate(2-) + L-glutamate  (cytoplasm)
   Genes: GEMOB_RS09400 or GEMOB_RS24845 or GEMOB_RS30310 or GEMOB_RS28640 or GEMOB_RS13200 or GEMOB_RS55025

18. 2-dehydro-3-deoxy-phosphogluconate aldolase (DDPGA), EC 4.1.2.14
   4-hydroxy-2-oxoglutarate(2-) <-> glyoxylate + Pyruvate  (cytoplasm)
   Genes: GEMOB_RS12600 and GEMOB_RS12600

19. Proline dehydrogenase (trans-4-Hydroxy-L-proline) (PROD3), EC 1.5.99.8
   trans-4-hydroxy-L-proline + FAD <-> L-1-Pyrroline-3-hydroxy-5-carboxylate + FADH2 + H+  (cytoplasm)
   Genes: GEMOB_RS28655

Genes: GEMOB_RS10620, GEMOB_RS19410, GEMOB_RS53620, GEMOB_RS19435, GEMOB_RS13345, GEMOB_RS45315, GEMOB_RS25605, GEMOB_RS13320, GEMOB_RS04760, GEMOB_RS42040, GEMOB_RS07170, GEMOB_RS16015, GEMOB_RS12600, GEMOB_RS09400, GEMOB_RS24845, GEMOB_RS30310, GEMOB_RS28640, GEMOB_RS13200, GEMOB_RS55025, GEMOB_RS37510, GEMOB_RS20145, GEMOB_RS20710, GEMOB_RS13195, GEMOB_RS31485, GEMOB_RS38150, GEMOB_RS28655